Phosphatidylcholine Biosynthesis PC(20:3(5Z,8Z,11Z)/20:3(5Z,8Z,11Z)) (SMP0014665, PW015536)

Organism: Homo sapiens
Category: Metabolite Pathway / Metabolic

Description
Phosphatidylcholines (PC) are a class of phospholipids that incorporate a phosphocholine headgroup into a diacylglycerol backbone. They are the most abundant phospholipid in eukaryotic cell membranes and has both structural and signalling roles. In eukaryotes, there exist two phosphatidylcholine biosynthesis pathways: the Kennedy pathway and the methylation pathway. The Kennedy pathway begins with the direct phosphorylation of free choline into phosphocholine followed by conversion into CDP-choline and subsequently phosphatidylcholine. It is the major synthesis route in animals. The methylation pathway involves the 3 successive methylations of phosphatidylethanolamine to form phosphatidylcholine. The first reaction of the Kennedy pathway involves the cytosol-localized enzyme choline/ethanolamine kinase catalyzing the conversion of choline into phosphocholine. Second, choline-phosphate cytidylyltransferase, localized to the endoplasmic reticulum membrane, catalyzes the conversion of phosphocholine to CDP-choline. Last, choline/ethanolaminephosphotransferase catalyzes phosphatidylcholine biosynthesis from CDP-choline. It requires either magnesium or manganese ions as cofactors. A parallel Kennedy pathway forms phosphatidylethanolamine from ethanolamine - the only difference being a different enzyme, ethanolamine-phosphate cytidylyltransferase, catalyzing the second step. Phosphatidylethanolamine is also synthesized from phosphatidylserine in the mitochondrial membrane by phosphatidylserine decarboxylase. Phosphatidylethanolamine funnels into the methylation pathway in which phosphatidylethanolamine N-methyltransferase (PEMT) then catalyzes three sequential N-methylation steps to convert phosphatidylethanolamine to phosphatidylcholine. PEMT uses S-adenosyl-L-methionine as a methyl donor.

Proteins
Phosphatidylethanolamine N-methyltransferase (PEMT, Q9UBM1); Phosphatidylserine decarboxylase proenzyme (PISD, Q9UG56); Ethanolamine-phosphate cytidylyltransferase (PCYT2, Q99447); Choline/ethanolaminephosphotransferase 1 (CEPT1, Q9Y6K0); Choline kinase alpha (CHKA, P35790); Choline-phosphate cytidylyltransferase A (PCYT1A, P49585)

Metabolites
Adenosine diphosphate; Adenosine triphosphate; CDP-Choline; CDP-Ethanolamine; Carbon dioxide; Choline; Cytidine monophosphate; Cytidine triphosphate; DG(20:3(5Z,8Z,11Z)/20:3(5Z,8Z,11Z)/0:0); Ethanolamine; Hydrogen Ion; O-Phosphoethanolamine; PC(20:3(5Z,8Z,11Z)/20:3(5Z,8Z,11Z)); PE(20:3(5Z,8Z,11Z)/20:3(5Z,8Z,11Z)); PE-NMe(20:3(5Z,8Z,11Z)/20:3(5Z,8Z,11Z)); PE-NMe2(20:3(5Z,8Z,11Z)/20:3(5Z,8Z,11Z)); PS(20:3(5Z,8Z,11Z)/20:3(5Z,8Z,11Z)); Phosphorylcholine; Pyrophosphate; S-Adenosylhomocysteine; S-Adenosylmethionine

Reactions
1. PS(20:3(5Z,8Z,11Z)/20:3(5Z,8Z,11Z)) => PE(20:3(5Z,8Z,11Z)/20:3(5Z,8Z,11Z)) + Carbon dioxide; catalysed by Phosphatidylserine decarboxylase proenzyme (PISD)
2. PE(20:3(5Z,8Z,11Z)/20:3(5Z,8Z,11Z)) + S-Adenosylmethionine => S-Adenosylhomocysteine + PE-NMe(20:3(5Z,8Z,11Z)/20:3(5Z,8Z,11Z)); catalysed by Phosphatidylethanolamine N-methyltransferase (PEMT)
3. PE-NMe(20:3(5Z,8Z,11Z)/20:3(5Z,8Z,11Z)) + S-Adenosylmethionine => S-Adenosylhomocysteine + PE-NMe2(20:3(5Z,8Z,11Z)/20:3(5Z,8Z,11Z)); catalysed by Phosphatidylethanolamine N-methyltransferase (PEMT); EC 2.1.1.71
4. PE-NMe2(20:3(5Z,8Z,11Z)/20:3(5Z,8Z,11Z)) + S-Adenosylmethionine => S-Adenosylhomocysteine + PC(20:3(5Z,8Z,11Z)/20:3(5Z,8Z,11Z)); catalysed by Phosphatidylethanolamine N-methyltransferase (PEMT); EC 2.1.1.71
5. Ethanolamine + Adenosine triphosphate => Adenosine diphosphate + Hydrogen Ion + O-Phosphoethanolamine; catalysed by Choline kinase alpha (CHKA); EC 2.7.1.82
6. Cytidine triphosphate + O-Phosphoethanolamine => CDP-Ethanolamine + Pyrophosphate; catalysed by Ethanolamine-phosphate cytidylyltransferase (PCYT2); EC 2.7.7.14
7. CDP-Ethanolamine + DG(20:3(5Z,8Z,11Z)/20:3(5Z,8Z,11Z)/0:0) => Cytidine monophosphate + PE(20:3(5Z,8Z,11Z)/20:3(5Z,8Z,11Z)); catalysed by Choline/ethanolaminephosphotransferase 1 (CEPT1)
8. Choline + Adenosine triphosphate => Adenosine diphosphate + Phosphorylcholine; catalysed by Choline kinase alpha (CHKA)
9. Cytidine triphosphate + Phosphorylcholine => CDP-Choline + Pyrophosphate; catalysed by Choline-phosphate cytidylyltransferase A (PCYT1A); EC 2.7.7.15
10. DG(20:3(5Z,8Z,11Z)/20:3(5Z,8Z,11Z)/0:0) + CDP-Choline => Cytidine monophosphate + PC(20:3(5Z,8Z,11Z)/20:3(5Z,8Z,11Z)) + Hydrogen Ion; catalysed by Choline/ethanolaminephosphotransferase 1 (CEPT1)

References
PMID 19915674, PMID 22791820, PMID 10893425, PMID 24387990, PMID 24387991, PMID 7918629, PMID 9083101, PMID 14702039